Cyanate Degradation (SMP0345533)

Organism: Alistipes putredinis DSM 17216
Category: Metabolite Pathway / Metabolic
Propagated by homology from SMP0002111

Description
The cyanate degradation pathway begins with the transportation of cyanate into the cytosol through a cynX transporter. Once inside the cytosol cyanate reacts with hydrogen carbonate and a hydrogen ion through a cyanase resulting in the release of carbon dioxide and carbamate. Carbamate reacts spontaneously with hydrogen resulting in the release of ammonium and carbon dioxide. Carbon dioxide reacts with water through carbonic anhydrase resulting in the release of hydrogen ion and hydrogen carbonate.